Steroid biosynthesis in Mycobacterium tuberculosis CTRI-2
Subsystem of Path2Models BMID000000142585, a genome-scale metabolic model of Mycobacterium tuberculosis CTRI-2. It holds 2 reactions and 1 gene.
The model assigns no subsystems; reactions are grouped by the KEGG pathway of their KEGG reaction, so a group may be only a fragment of its pathway. Arrows are two-way because the pipeline did not curate directions.

1. sterol,NADPH:oxygen oxidoreductase (14-methyl cleaving), EC 1.14.13.70
   4 H2O + formate + 3 NADP(+) + 4α-methyl-5α-ergosta-8,14,24(28)-trien-3β-ol ⇌ 2 H(+) + obtusifoliol + 3 dioxygen + 3 NADPH  (intracellular)
   Genes: MTCTRI2_0783

2. Lanosterol,NADPH:oxygen oxidoreductase (14-methyl cleaving), EC 1.14.13.70
   2 H(+) + 3 dioxygen + lanosterol + 3 NADPH ⇌ 4,4-dimethyl-5alpha-cholesta-8,14,24-trien-3beta-ol + 4 H2O + formate + 3 NADP(+)  (intracellular)
   Genes: MTCTRI2_0783